# Biosynthesis of amino acids - Leucobacter allii
KEGG pathway lall01230
Organism: Leucobacter allii (Prokaryotes > Bacteria > Actinomycetota > Leucobacter)
The steps and any description are KEGG's general ones. This genome's genes are matched to them by orthology.
Class: Pathway map

[Valine/isoleucine biosynthesis, pyruvate => valine / 2-oxobutanoate => isoleucine (module M00019, complete in this genome)]
(1) Pyruvate => (S)-2-Acetolactate. (S)-2-Acetolactate + CO2 <=> 2 Pyruvate (R00226, EC 2.2.1.6). Catalysed by acetolactate synthase I/II/III large subunit: MUN78_00800, MUN78_04965, MUN78_11530; acetolactate synthase I/III small subunit: ilvN (MUN78_04970).
(2) (S)-2-Acetolactate <=> 3-Hydroxy-3-methyl-2-oxobutanoic acid (R05071, EC 1.1.1.86). Catalysed by ketol-acid reductoisomerase: ilvC (MUN78_04975).
(3) 3-Hydroxy-3-methyl-2-oxobutanoic acid => (R)-2,3-Dihydroxy-3-methylbutanoate. (R)-2,3-Dihydroxy-3-methylbutanoate + NADP+ <=> 3-Hydroxy-3-methyl-2-oxobutanoic acid + NADPH + H+ (R04440, EC 1.1.1.86). Catalysed by ketol-acid reductoisomerase: ilvC.
Alternative to steps 2-3: (S)-2-Acetolactate => (R)-2,3-Dihydroxy-3-methylbutanoate. (R)-2,3-Dihydroxy-3-methylbutanoate + NADP+ <=> (S)-2-Acetolactate + NADPH + H+ (R04439, EC 1.1.1.86). Catalysed by ketol-acid reductoisomerase: ilvC.
(4) (R)-2,3-Dihydroxy-3-methylbutanoate => 3-Methyl-2-oxobutanoic acid. (R)-2,3-Dihydroxy-3-methylbutanoate <=> 3-Methyl-2-oxobutanoic acid + H2O (R04441, EC 4.2.1.9). Catalysed by dihydroxy-acid dehydratase: ilvD (MUN78_04960).
(5) 3-Methyl-2-oxobutanoic acid <=> L-Valine. L-Valine + 2-Oxoglutarate <=> 3-Methyl-2-oxobutanoic acid + L-Glutamate (R01214, EC 2.6.1.42). Catalysed by branched-chain amino acid aminotransferase: MUN78_05595.
(6) New starting compound: 2-Oxobutanoate => (S)-2-Aceto-2-hydroxybutanoate. Pyruvate + 2-Oxobutanoate <=> (S)-2-Aceto-2-hydroxybutanoate + CO2 (R08648, EC 2.2.1.6). Catalysed by acetolactate synthase I/II/III large subunit: MUN78_00800, MUN78_04965, MUN78_11530; acetolactate synthase I/III small subunit: ilvN.
(7) (S)-2-Aceto-2-hydroxybutanoate <=> (R)-3-Hydroxy-3-methyl-2-oxopentanoate (R05069, EC 1.1.1.86). Catalysed by ketol-acid reductoisomerase: ilvC.
(8) (R)-3-Hydroxy-3-methyl-2-oxopentanoate => (R)-2,3-Dihydroxy-3-methylpentanoate. (R)-2,3-Dihydroxy-3-methylpentanoate + NADP+ <=> (R)-3-Hydroxy-3-methyl-2-oxopentanoate + NADPH + H+ (R05068, EC 1.1.1.86). Catalysed by ketol-acid reductoisomerase: ilvC.
(9) (R)-2,3-Dihydroxy-3-methylpentanoate => (S)-3-Methyl-2-oxopentanoic acid. (R)-2,3-Dihydroxy-3-methylpentanoate <=> (S)-3-Methyl-2-oxopentanoic acid + H2O (R05070, EC 4.2.1.9). Catalysed by dihydroxy-acid dehydratase: ilvD.
(10) (S)-3-Methyl-2-oxopentanoic acid <=> L-Isoleucine. L-Isoleucine + 2-Oxoglutarate <=> (S)-3-Methyl-2-oxopentanoic acid + L-Glutamate (R02199, EC 2.6.1.42). Catalysed by branched-chain amino acid aminotransferase: MUN78_05595.

[Lysine biosynthesis, succinyl-DAP pathway, aspartate => lysine (module M00016, complete in this genome)]
(1) L-Aspartate => 4-Phospho-L-aspartate. ATP + L-Aspartate <=> ADP + 4-Phospho-L-aspartate (R00480, EC 2.7.2.4). Catalysed by aspartate kinase: MUN78_12750.
(2) 4-Phospho-L-aspartate => L-Aspartate 4-semialdehyde. L-Aspartate 4-semialdehyde + Orthophosphate + NADP+ <=> 4-Phospho-L-aspartate + NADPH + H+ (R02291, EC 1.2.1.11). Catalysed by aspartate-semialdehyde dehydrogenase: MUN78_12745.
(3) L-Aspartate 4-semialdehyde => (2S,4S)-4-Hydroxy-2,3,4,5-tetrahydrodipicolinate. L-Aspartate 4-semialdehyde + Pyruvate <=> (2S,4S)-4-Hydroxy-2,3,4,5-tetrahydrodipicolinate + H2O (R10147, EC 4.3.3.7). Catalysed by 4-hydroxy-tetrahydrodipicolinate synthase: dapA (MUN78_05075), MUN78_15020.
(4) (2S,4S)-4-Hydroxy-2,3,4,5-tetrahydrodipicolinate => 2,3,4,5-Tetrahydrodipicolinate. 2,3,4,5-Tetrahydrodipicolinate + NAD+ + H2O <=> (2S,4S)-4-Hydroxy-2,3,4,5-tetrahydrodipicolinate + NADH + H+ (R04198, EC 1.17.1.8). Catalysed by 4-hydroxy-tetrahydrodipicolinate reductase: dapB (MUN78_05040). Alternatively: 2,3,4,5-Tetrahydrodipicolinate + NADP+ + H2O <=> (2S,4S)-4-Hydroxy-2,3,4,5-tetrahydrodipicolinate + NADPH + H+ (R04199, EC 1.17.1.8). Catalysed by 4-hydroxy-tetrahydrodipicolinate reductase: dapB.
(5) 2,3,4,5-Tetrahydrodipicolinate => N-Succinyl-2-L-amino-6-oxoheptanedioate. Succinyl-CoA + 2,3,4,5-Tetrahydrodipicolinate + H2O <=> CoA + N-Succinyl-2-L-amino-6-oxoheptanedioate (R04365, EC 2.3.1.117). Catalysed by 2,3,4,5-tetrahydropyridine-2,6-dicarboxylate N-succinyltransferase: dapD (MUN78_05415).
(6) N-Succinyl-2-L-amino-6-oxoheptanedioate => N-Succinyl-LL-2,6-diaminoheptanedioate. N-Succinyl-LL-2,6-diaminoheptanedioate + 2-Oxoglutarate <=> N-Succinyl-2-L-amino-6-oxoheptanedioate + L-Glutamate (R04475, EC 2.6.1.17). Catalysed by N-succinyldiaminopimelate aminotransferase: MUN78_13505.
(7) N-Succinyl-LL-2,6-diaminoheptanedioate => LL-2,6-Diaminoheptanedioate. N-Succinyl-LL-2,6-diaminoheptanedioate + H2O <=> Succinate + LL-2,6-Diaminoheptanedioate (R02734, EC 3.5.1.18). Catalysed by succinyl-diaminopimelate desuccinylase: dapE (MUN78_05420).
(8) LL-2,6-Diaminoheptanedioate <=> meso-2,6-Diaminoheptanedioate (R02735, EC 5.1.1.7). Catalysed by diaminopimelate epimerase: dapF (MUN78_05175).
(9) meso-2,6-Diaminoheptanedioate => L-Lysine. meso-2,6-Diaminoheptanedioate <=> L-Lysine + CO2 (R00451, EC 4.1.1.20). Catalysed by diaminopimelate decarboxylase: lysA (MUN78_02860), lysA (MUN78_10515), lysA (MUN78_13735).

[Histidine biosynthesis, PRPP => histidine (module M00026, complete in this genome)]
(1) 5-Phospho-alpha-D-ribose 1-diphosphate => 1-(5-Phospho-D-ribosyl)-ATP. 1-(5-Phospho-D-ribosyl)-ATP + Diphosphate <=> ATP + 5-Phospho-alpha-D-ribose 1-diphosphate (R01071, EC 2.4.2.17). Catalysed by ATP phosphoribosyltransferase: hisG (MUN78_05980).
(2) 1-(5-Phospho-D-ribosyl)-ATP => Phosphoribosyl-AMP. 1-(5-Phospho-D-ribosyl)-ATP + H2O <=> Phosphoribosyl-AMP + Diphosphate (R04035, EC 3.6.1.31). Catalysed by phosphoribosyl-ATP pyrophosphohydrolase: MUN78_05975.
(3) Phosphoribosyl-AMP => 5-(5-Phospho-D-ribosylaminoformimino)-1-(5-phosphoribosyl)-imidazole-4-carboxamide. Phosphoribosyl-AMP + H2O <=> 5-(5-Phospho-D-ribosylaminoformimino)-1-(5-phosphoribosyl)-imidazole-4-carboxamide (R04037, EC 3.5.4.19). Catalysed by phosphoribosyl-AMP cyclohydrolase: hisI (MUN78_05990).
(4) 5-(5-Phospho-D-ribosylaminoformimino)-1-(5-phosphoribosyl)-imidazole-4-carboxamide <=> N-(5'-Phospho-D-1'-ribulosylformimino)-5-amino-1-(5''-phospho-D-ribosyl)-4-imidazolecarboxamide (R04640, EC 5.3.1.16). Catalysed by phosphoribosyl isomerase A: priA (MUN78_05240).
(5) N-(5'-Phospho-D-1'-ribulosylformimino)-5-amino-1-(5''-phospho-D-ribosyl)-4-imidazolecarboxamide => D-erythro-1-(Imidazol-4-yl)glycerol 3-phosphate. N-(5'-Phospho-D-1'-ribulosylformimino)-5-amino-1-(5''-phospho-D-ribosyl)-4-imidazolecarboxamide + L-Glutamine <=> D-erythro-1-(Imidazol-4-yl)glycerol 3-phosphate + 1-(5'-Phosphoribosyl)-5-amino-4-imidazolecarboxamide + L-Glutamate (R04558, EC 4.3.2.10). Catalysed by imidazole glycerol-phosphate synthase subunit HisF: hisF (MUN78_05985); imidazole glycerol-phosphate synthase subunit HisH: hisH (MUN78_05235).
(6) D-erythro-1-(Imidazol-4-yl)glycerol 3-phosphate => 3-(Imidazol-4-yl)-2-oxopropyl phosphate. D-erythro-1-(Imidazol-4-yl)glycerol 3-phosphate <=> 3-(Imidazol-4-yl)-2-oxopropyl phosphate + H2O (R03457, EC 4.2.1.19). Catalysed by imidazoleglycerol-phosphate dehydratase: hisB (MUN78_05230).
(7) 3-(Imidazol-4-yl)-2-oxopropyl phosphate => L-Histidinol phosphate. L-Histidinol phosphate + 2-Oxoglutarate <=> 3-(Imidazol-4-yl)-2-oxopropyl phosphate + L-Glutamate (R03243, EC 2.6.1.9). Catalysed by histidinol-phosphate aminotransferase: MUN78_05225, MUN78_15750.
(8) L-Histidinol phosphate => L-Histidinol. L-Histidinol phosphate + H2O <=> L-Histidinol + Orthophosphate (R03013, EC 3.1.3.15). Catalysed by histidinol-phosphatase: MUN78_04940.
(9) L-Histidinol => L-Histidinal. L-Histidinol + NAD+ <=> L-Histidinal + NADH + H+ (R03012, EC 1.1.1.23). Catalysed by histidinol dehydrogenase: hisD (MUN78_06385).
(10) L-Histidinal => L-Histidine. L-Histidinal + H2O + NAD+ <=> L-Histidine + NADH + H+ (R01163, EC 1.1.1.23). Catalysed by histidinol dehydrogenase: hisD.

[Glycolysis, core module involving three-carbon compounds (module M00002, complete in this genome)]
(1) Glycerone phosphate <=> D-Glyceraldehyde 3-phosphate. D-Glyceraldehyde 3-phosphate <=> Glycerone phosphate (R01015, EC 5.3.1.1). Catalysed by triosephosphate isomerase (TIM): tpiA (MUN78_06635).
(2) D-Glyceraldehyde 3-phosphate <=> 3-Phospho-D-glyceroyl phosphate. D-Glyceraldehyde 3-phosphate + Orthophosphate + NAD+ <=> 3-Phospho-D-glyceroyl phosphate + NADH + H+ (R01061, EC 1.2.1.12). Catalysed by glyceraldehyde 3-phosphate dehydrogenase (phosphorylating): gap (MUN78_04930), MUN78_07400.
(3) 3-Phospho-D-glyceroyl phosphate <=> 3-Phospho-D-glycerate. ATP + 3-Phospho-D-glycerate <=> ADP + 3-Phospho-D-glyceroyl phosphate (R01512, EC 2.7.2.3). Catalysed by phosphoglycerate kinase: MUN78_06640.
(4) 3-Phospho-D-glycerate <=> 2-Phospho-D-glycerate. 2-Phospho-D-glycerate <=> 3-Phospho-D-glycerate (R01518, EC 5.4.2.11). Catalysed by 2,3-bisphosphoglycerate-dependent phosphoglycerate mutase: MUN78_11690.
(5) 2-Phospho-D-glycerate <=> Phosphoenolpyruvate. 2-Phospho-D-glycerate <=> Phosphoenolpyruvate + H2O (R00658, EC 4.2.1.11). Catalysed by enolase 1/2/3: eno (MUN78_00910), eno (MUN78_04305).
(6) Phosphoenolpyruvate => Pyruvate. ATP + Pyruvate <=> ADP + Phosphoenolpyruvate (R00200, EC 2.7.1.40). Catalysed by pyruvate kinase: pyk (MUN78_06030).

[Threonine biosynthesis, aspartate => homoserine => threonine (module M00018, complete in this genome)]
(1) L-Aspartate => 4-Phospho-L-aspartate. Reaction R00480 (MUN78_12750), as in step 1 of module M00016.
(2) 4-Phospho-L-aspartate => L-Aspartate 4-semialdehyde. Reaction R02291 (MUN78_12745), as in step 2 of module M00016.
(3) L-Aspartate 4-semialdehyde => L-Homoserine. L-Homoserine + NAD+ <=> L-Aspartate 4-semialdehyde + NADH + H+ (R01773, EC 1.1.1.3). Catalysed by homoserine dehydrogenase: MUN78_10510. Alternatively: L-Homoserine + NADP+ <=> L-Aspartate 4-semialdehyde + NADPH + H+ (R01775, EC 1.1.1.3). Catalysed by homoserine dehydrogenase: MUN78_10510.
(4) L-Homoserine => O-Phospho-L-homoserine. ATP + L-Homoserine <=> ADP + O-Phospho-L-homoserine (R01771, EC 2.7.1.39). Catalysed by homoserine kinase: thrB (MUN78_10505).
(5) O-Phospho-L-homoserine => L-Threonine. O-Phospho-L-homoserine + H2O <=> L-Threonine + Orthophosphate (R01466, EC 4.2.3.1). Catalysed by threonine synthase: thrC (MUN78_05545), MUN78_14870.

[Pentose phosphate pathway, non-oxidative phase, fructose-6P => ribose-5P (module M00007, complete in this genome)]
(1) D-Fructose 6-phosphate + D-Glyceraldehyde 3-phosphate <=> D-Erythrose 4-phosphate + D-Xylulose 5-phosphate (R01067, EC 2.2.1.1). Catalysed by transketolase: MUN78_00660, MUN78_00665, MUN78_03155, MUN78_03160, MUN78_03255, MUN78_03260, tkt (MUN78_06610).
(2) D-Erythrose 4-phosphate + D-Fructose 6-phosphate <=> Sedoheptulose 7-phosphate + D-Glyceraldehyde 3-phosphate. Sedoheptulose 7-phosphate + D-Glyceraldehyde 3-phosphate <=> D-Erythrose 4-phosphate + D-Fructose 6-phosphate (R08575, EC 2.2.1.2). Catalysed by transaldolase: tal (MUN78_06615).
(3) Sedoheptulose 7-phosphate + D-Glyceraldehyde 3-phosphate <=> D-Ribose 5-phosphate + D-Xylulose 5-phosphate (R01641, EC 2.2.1.1). Catalysed by transketolase: MUN78_00660, MUN78_00665, MUN78_03155, MUN78_03160, MUN78_03255, MUN78_03260, tkt.
(4) D-Xylulose 5-phosphate <=> D-Ribulose 5-phosphate. D-Ribulose 5-phosphate <=> D-Xylulose 5-phosphate (R01529, EC 5.1.3.1). Catalysed by ribulose-phosphate 3-epimerase: rpe (MUN78_05970).
(5) D-Ribulose 5-phosphate <=> D-Ribose 5-phosphate. D-Ribose 5-phosphate <=> D-Ribulose 5-phosphate (R01056, EC 5.3.1.6). Catalysed by ribose 5-phosphate isomerase B: MUN78_08420.

[Serine biosynthesis, glycerate-3P => serine (module M00020, complete in this genome)]
(1) 3-Phospho-D-glycerate <=> 3-Phosphonooxypyruvate. 3-Phospho-D-glycerate + NAD+ <=> 3-Phosphonooxypyruvate + NADH + H+ (R01513, EC 1.1.1.95). Catalysed by D-3-phosphoglycerate dehydrogenase / 2-oxoglutarate reductase: MUN78_00915, MUN78_03270, MUN78_03525, serA (MUN78_05015), MUN78_14980.
(2) 3-Phosphonooxypyruvate <=> O-Phospho-L-serine. O-Phospho-L-serine + 2-Oxoglutarate <=> 3-Phosphonooxypyruvate + L-Glutamate (R04173, EC 2.6.1.52). Catalysed by phosphoserine aminotransferase: serC (MUN78_12075).
(3) O-Phospho-L-serine => L-Serine. O-Phospho-L-serine + H2O <=> L-Serine + Orthophosphate (R00582, EC 3.1.3.3). Catalysed by phosphoserine phosphatase: serB (MUN78_06515).

[Citrate cycle, first carbon oxidation, oxaloacetate => 2-oxoglutarate (module M00010, complete in this genome)]
(1) Oxaloacetate + Acetyl-CoA => Citrate. Citrate + CoA <=> Acetyl-CoA + H2O + Oxaloacetate (R00351, EC 2.3.3.1, 2.3.3.5). Catalysed by citrate synthase: MUN78_05405; 2-methylcitrate synthase: MUN78_05350.
(2) Citrate => Isocitrate. Citrate <=> cis-Aconitate + H2O (R01325, EC 4.2.1.3). Catalysed by aconitate hydratase A / 2-methylisocitrate dehydratase: acnA (MUN78_07260). Then: Isocitrate <=> cis-Aconitate + H2O (R01900, EC 4.2.1.3). Catalysed by aconitate hydratase A / 2-methylisocitrate dehydratase: acnA. Alternatively: Citrate <=> Isocitrate (R01324, EC 4.2.1.3). Catalysed by aconitate hydratase A / 2-methylisocitrate dehydratase: acnA.
(3) Isocitrate => 2-Oxoglutarate. Isocitrate + NADP+ <=> Oxalosuccinate + NADPH + H+ (R01899, EC 1.1.1.42). Catalysed by isocitrate dehydrogenase: MUN78_12915. Then: Oxalosuccinate <=> 2-Oxoglutarate + CO2 (R00268, EC 1.1.1.42). Catalysed by isocitrate dehydrogenase: MUN78_12915. Alternatively: Isocitrate + NADP+ <=> 2-Oxoglutarate + CO2 + NADPH + H+ (R00267, EC 1.1.1.42). Catalysed by isocitrate dehydrogenase: MUN78_12915.

[Proline biosynthesis, glutamate => proline (module M00015, complete in this genome)]
(1) L-Glutamate => L-Glutamyl 5-phosphate. ATP + L-Glutamate <=> ADP + L-Glutamyl 5-phosphate (R00239, EC 2.7.2.11). Catalysed by glutamate 5-kinase: proB (MUN78_06100).
(2) L-Glutamyl 5-phosphate => L-Glutamate 5-semialdehyde. L-Glutamate 5-semialdehyde + Orthophosphate + NADP+ <=> L-Glutamyl 5-phosphate + NADPH + H+ (R03313, EC 1.2.1.41). Catalysed by glutamate-5-semialdehyde dehydrogenase: MUN78_06105.
(3) L-Glutamate 5-semialdehyde => (S)-1-Pyrroline-5-carboxylate. L-Glutamate 5-semialdehyde <=> (S)-1-Pyrroline-5-carboxylate + H2O (R03314). Non-enzymatic.
(4) (S)-1-Pyrroline-5-carboxylate => L-Proline. L-Proline + NADP+ <=> (S)-1-Pyrroline-5-carboxylate + NADPH + H+ (R01251, EC 1.5.1.2). Catalysed by pyrroline-5-carboxylate reductase: proC (MUN78_13465).

[Arginine biosynthesis, ornithine => arginine (module M00844, complete in this genome)]
(1) Carbamoyl phosphate + L-Ornithine => L-Citrulline. Carbamoyl phosphate + L-Ornithine <=> Orthophosphate + L-Citrulline (R01398, EC 2.1.3.3). Catalysed by ornithine carbamoyltransferase: argF (MUN78_02645).
(2) L-Citrulline + L-Aspartate => N-(L-Arginino)succinate. ATP + L-Citrulline + L-Aspartate <=> AMP + Diphosphate + N-(L-Arginino)succinate (R01954, EC 6.3.4.5). Catalysed by argininosuccinate synthase: argG (MUN78_09095).
(3) N-(L-Arginino)succinate => L-Arginine + Fumarate. N-(L-Arginino)succinate <=> Fumarate + L-Arginine (R01086, EC 4.3.2.1). Catalysed by argininosuccinate lyase: argH (MUN78_02650).

[Methionine biosynthesis, aspartate => homoserine => methionine (module M00017, partly present)]
(1) L-Aspartate => 4-Phospho-L-aspartate. Reaction R00480 (MUN78_12750), as in step 1 of module M00016.
(2) 4-Phospho-L-aspartate => L-Aspartate 4-semialdehyde. Reaction R02291 (MUN78_12745), as in step 2 of module M00016.
(3) L-Aspartate 4-semialdehyde => L-Homoserine. Reaction R01773 (MUN78_10510), as in step 3 of module M00018. Alternatively: Reaction R01775 (MUN78_10510), as in step 3 of module M00018.
(4) L-Homoserine => O-Succinyl-L-homoserine. Succinyl-CoA + L-Homoserine <=> CoA + O-Succinyl-L-homoserine (R01777, EC 2.3.1.46). Catalysed by homoserine O-acetyltransferase/O-succinyltransferase: MUN78_04230.
(5) O-Succinyl-L-homoserine => L-Cystathionine. Reaction R03260. No gene is listed for this step.
(6) From the product of step 3: L-Homoserine => O-Phospho-L-homoserine. Reaction R01771 (thrB), as in step 4 of module M00018.
(7) O-Phospho-L-homoserine => L-Cystathionine. Reaction R13363. No gene is listed for this step.
(8) L-Cystathionine => L-Homocysteine. L-Cystathionine + H2O <=> L-Homocysteine + Ammonia + Pyruvate (R01286, EC 4.4.1.13). Catalysed by cysteine-S-conjugate beta-lyase: MUN78_11200, MUN78_13125.
(9) L-Homocysteine => L-Methionine. 5-Methyltetrahydropteroyltri-L-glutamate + L-Homocysteine <=> Tetrahydropteroyltri-L-glutamate + L-Methionine (R04405, EC 2.1.1.14). Catalysed by 5-methyltetrahydropteroyltriglutamate--homocysteine methyltransferase: MUN78_00410, metE (MUN78_05200).

[Shikimate pathway, phosphoenolpyruvate + erythrose-4P => chorismate (module M00022, partly present)]
(1) Phosphoenolpyruvate + D-Erythrose 4-phosphate => 2-Dehydro-3-deoxy-D-arabino-heptonate 7-phosphate. Phosphoenolpyruvate + D-Erythrose 4-phosphate + H2O <=> 2-Dehydro-3-deoxy-D-arabino-heptonate 7-phosphate + Orthophosphate (R01826, EC 2.5.1.54). Catalysed by 3-deoxy-7-phosphoheptulonate synthase: MUN78_05750.
(2) 2-Dehydro-3-deoxy-D-arabino-heptonate 7-phosphate => 3-Dehydroquinate. 2-Dehydro-3-deoxy-D-arabino-heptonate 7-phosphate <=> 3-Dehydroquinate + Orthophosphate (R03083, EC 4.2.3.4). Catalysed by 3-dehydroquinate synthase: aroB (MUN78_07630).
(3) 3-Dehydroquinate => 3-Dehydroshikimate. 3-Dehydroquinate <=> 3-Dehydroshikimate + H2O (R03084, EC 4.2.1.10). Catalysed by 3-dehydroquinate dehydratase II: aroQ (MUN78_01205), aroQ (MUN78_10675).
(4) 3-Dehydroshikimate => Shikimate. Reaction R02413. No gene is listed for this step.
(5) Shikimate => Shikimate 3-phosphate. ATP + Shikimate <=> ADP + Shikimate 3-phosphate (R02412, EC 2.7.1.71). Catalysed by shikimate kinase: MUN78_07635.
(6) Shikimate 3-phosphate => 5-O-(1-Carboxyvinyl)-3-phosphoshikimate. Phosphoenolpyruvate + Shikimate 3-phosphate <=> Orthophosphate + 5-O-(1-Carboxyvinyl)-3-phosphoshikimate (R03460, EC 2.5.1.19). Catalysed by 3-phosphoshikimate 1-carboxyvinyltransferase: aroA (MUN78_09070).
(7) 5-O-(1-Carboxyvinyl)-3-phosphoshikimate => Chorismate. 5-O-(1-Carboxyvinyl)-3-phosphoshikimate <=> Chorismate + Orthophosphate (R01714, EC 4.2.3.5). Catalysed by chorismate synthase: aroC (MUN78_07640).

[Tryptophan biosynthesis, chorismate => tryptophan (module M00023, partly present)]
(1) Chorismate => Anthranilate. Chorismate + Ammonia <=> Anthranilate + Pyruvate + H2O (R00985, EC 4.1.3.27). Catalysed by anthranilate synthase component I: MUN78_05995. Alternatively: Chorismate + L-Glutamine <=> Anthranilate + Pyruvate + L-Glutamate (R00986, EC 4.1.3.27). Catalysed by anthranilate synthase component I: MUN78_05995.
(2) Anthranilate => N-(5-Phospho-D-ribosyl)anthranilate. N-(5-Phospho-D-ribosyl)anthranilate + Diphosphate <=> Anthranilate + 5-Phospho-alpha-D-ribose 1-diphosphate (R01073, EC 2.4.2.18). Catalysed by anthranilate phosphoribosyltransferase: trpD (MUN78_06460).
(3) N-(5-Phospho-D-ribosyl)anthranilate <=> 1-(2-Carboxyphenylamino)-1-deoxy-D-ribulose 5-phosphate (R03509, EC 5.3.1.24). Catalysed by phosphoribosylanthranilate isomerase: MUN78_06470; phosphoribosyl isomerase A: priA.
(4) 1-(2-Carboxyphenylamino)-1-deoxy-D-ribulose 5-phosphate => Indoleglycerol phosphate. 1-(2-Carboxyphenylamino)-1-deoxy-D-ribulose 5-phosphate <=> Indoleglycerol phosphate + CO2 + H2O (R03508, EC 4.1.1.48). Catalysed by indole-3-glycerol phosphate synthase: trpC (MUN78_06010).
(5) Indoleglycerol phosphate => L-Tryptophan. L-Serine + Indoleglycerol phosphate <=> L-Tryptophan + D-Glyceraldehyde 3-phosphate + H2O (R02722, EC 4.2.1.20). Catalysed by tryptophan synthase alpha chain: trpA (MUN78_06020); tryptophan synthase beta chain: trpB (MUN78_05945), trpB (MUN78_06015).

[Arginine biosynthesis, glutamate => acetylcitrulline => arginine (module M00845, partly present)]
(1) L-Glutamate => N-Acetyl-L-glutamate. Acetyl-CoA + L-Glutamate <=> CoA + N-Acetyl-L-glutamate (R00259, EC 2.3.1.1). Catalysed by amino-acid N-acetyltransferase: MUN78_11240; glutamate N-acetyltransferase / amino-acid N-acetyltransferase: argJ (MUN78_05370).
(2) N-Acetyl-L-glutamate => N-Acetyl-L-glutamate 5-phosphate. ATP + N-Acetyl-L-glutamate <=> ADP + N-Acetyl-L-glutamate 5-phosphate (R02649, EC 2.7.2.8). Catalysed by acetylglutamate kinase: argB (MUN78_05375).
(3) N-Acetyl-L-glutamate 5-phosphate => N-Acetyl-L-glutamate 5-semialdehyde. N-Acetyl-L-glutamate 5-semialdehyde + Orthophosphate + NADP+ <=> N-Acetyl-L-glutamate 5-phosphate + NADPH + H+ (R03443, EC 1.2.1.38). Catalysed by N-acetyl-gamma-glutamyl-phosphate reductase: argC (MUN78_05365).
(4) N-Acetyl-L-glutamate 5-semialdehyde => N-Acetylornithine. Reaction R02283. No gene is listed for this step.
(5) N-Acetylornithine + Carbamoyl phosphate => N-Acetyl-L-citrulline. Reaction R07245. No gene is listed for this step.
(6) N-Acetyl-L-citrulline => L-Citrulline. N-Acetyl-L-citrulline + H2O <=> Acetate + L-Citrulline (R09107, EC 3.5.1.16). Catalysed by acetylornithine deacetylase: MUN78_13835, MUN78_14785.
(7) L-Citrulline + L-Aspartate => N-(L-Arginino)succinate. Reaction R01954 (argG), as in step 2 of module M00844.
(8) N-(L-Arginino)succinate => L-Arginine + Fumarate. Reaction R01086 (argH), as in step 3 of module M00844.

[Ornithine biosynthesis, glutamate => ornithine (module M00028, partly present)]
(1) L-Glutamate => N-Acetyl-L-glutamate. Reaction R00259 (MUN78_11240, argJ), as in step 1 of module M00845.
(2) N-Acetyl-L-glutamate => N-Acetyl-L-glutamate 5-phosphate. Reaction R02649 (argB), as in step 2 of module M00845.
(3) N-Acetyl-L-glutamate 5-phosphate => N-Acetyl-L-glutamate 5-semialdehyde. Reaction R03443 (argC), as in step 3 of module M00845.
(4) N-Acetyl-L-glutamate 5-semialdehyde => N-Acetylornithine. Reaction R02283. No gene is listed for this step.
(5) N-Acetylornithine => L-Ornithine. N-Acetylornithine + H2O <=> Acetate + L-Ornithine (R00669, EC 3.5.1.16). Catalysed by acetylornithine deacetylase: MUN78_13835, MUN78_14785. Alternatively: N-Acetylornithine + L-Glutamate <=> L-Ornithine + N-Acetyl-L-glutamate (R02282, EC 2.3.1.35). Catalysed by glutamate N-acetyltransferase / amino-acid N-acetyltransferase: argJ.

[Phenylalanine biosynthesis, chorismate => phenylpyruvate => phenylalanine (module M00024, partly present)]
(1) Chorismate <=> Prephenate (R01715, EC 5.4.99.5). Catalysed by chorismate mutase: MUN78_00185.
(2) Prephenate => Phenylpyruvate. Prephenate <=> Phenylpyruvate + H2O + CO2 (R01373, EC 4.2.1.51). Catalysed by prephenate dehydratase: pheA (MUN78_13585).
(3) Phenylpyruvate => L-Phenylalanine. L-Phenylalanine + 2-Oxoglutarate <=> Phenylpyruvate + L-Glutamate (R00694, EC 2.6.1.1, 2.6.1.9). Catalysed by aspartate aminotransferase: MUN78_01985; histidinol-phosphate aminotransferase: MUN78_05225, MUN78_15750.

[Tyrosine biosynthesis, chorismate => HPP => tyrosine (module M00025, partly present)]
(1) Chorismate => Prephenate. Reaction R01715 (MUN78_00185), as in step 1 of module M00024.
(2) Prephenate => 3-(4-Hydroxyphenyl)pyruvate. Prephenate + NAD+ <=> 3-(4-Hydroxyphenyl)pyruvate + CO2 + NADH + H+ (R01728, EC 1.3.1.12). Catalysed by prephenate dehydrogenase: MUN78_02800.
(3) 3-(4-Hydroxyphenyl)pyruvate => L-Tyrosine. L-Tyrosine + 2-Oxoglutarate <=> 3-(4-Hydroxyphenyl)pyruvate + L-Glutamate (R00734, EC 2.6.1.1, 2.6.1.9). Catalysed by aspartate aminotransferase: MUN78_01985; histidinol-phosphate aminotransferase: MUN78_05225, MUN78_15750.

[Isoleucine biosynthesis, pyruvate => 2-oxobutanoate (module M00535, partly present)]
(1) Pyruvate => (R)-2-Methylmalate. Reaction R07399. No gene is listed for this step.
(2) (R)-2-Methylmalate => 2-Methylmaleate. (R)-2-Methylmalate <=> 2-Methylmaleate + H2O (R03896, EC 4.2.1.35). Catalysed by 3-isopropylmalate/(R)-2-methylmalate dehydratase large subunit: leuC (MUN78_08295); 3-isopropylmalate/(R)-2-methylmalate dehydratase small subunit: leuD (MUN78_08290).
(3) 2-Methylmaleate => D-erythro-3-Methylmalate. 2-Methylmaleate + H2O <=> D-erythro-3-Methylmalate (R03898, EC 4.2.1.35). Catalysed by 3-isopropylmalate/(R)-2-methylmalate dehydratase large subunit: leuC; 3-isopropylmalate/(R)-2-methylmalate dehydratase small subunit: leuD.
(4) D-erythro-3-Methylmalate => 2-Oxobutanoate. 2-Oxobutanoate + CO2 + NADH + H+ <=> D-erythro-3-Methylmalate + NAD+ (R00994, EC 1.1.1.85). Catalysed by 3-isopropylmalate dehydrogenase: MUN78_05590, MUN78_11435.

[Cysteine biosynthesis, methionine => cysteine (module M00609, partly present)]
(1) L-Methionine => S-Adenosyl-L-methionine. Orthophosphate + Diphosphate + S-Adenosyl-L-methionine <=> ATP + L-Methionine + H2O (R00177, EC 2.5.1.6). Catalysed by S-adenosylmethionine synthetase: metK (MUN78_05935).
(2) S-Adenosyl-L-methionine => S-Adenosyl-L-homocysteine. Reaction R10404. No gene is listed for this step.
(3) S-Adenosyl-L-homocysteine => S-Ribosyl-L-homocysteine. S-Adenosyl-L-homocysteine + H2O <=> S-Ribosyl-L-homocysteine + Adenine (R00194, EC 3.2.2.9). Catalysed by adenosylhomocysteine nucleosidase: MUN78_02545.
(4) S-Ribosyl-L-homocysteine => L-Homocysteine. S-Ribosyl-L-homocysteine <=> (S)-4,5-Dihydroxypentane-2,3-dione + L-Homocysteine (R01291, EC 4.4.1.21). Catalysed by S-ribosylhomocysteine lyase: MUN78_02535.
(5) L-Homocysteine => L-Cystathionine. Reaction R10305. No gene is listed for this step.
(6) L-Cystathionine => L-Cysteine. Reaction R01001. No gene is listed for this step.

[Formaldehyde assimilation, ribulose monophosphate pathway (module M00345, partly present)]
(1) D-Ribulose 5-phosphate + Formaldehyde <=> D-arabino-Hex-3-ulose 6-phosphate. Reaction R05338. No gene is listed for this step.
(2) D-arabino-Hex-3-ulose 6-phosphate <=> D-Fructose 6-phosphate. Reaction R05339. No gene is listed for this step.
(3) D-Fructose 6-phosphate <=> D-Fructose 1,6-bisphosphate. ATP + D-Fructose 6-phosphate <=> ADP + D-Fructose 1,6-bisphosphate (R00756, EC 2.7.1.11). Catalysed by ATP-dependent phosphofructokinase / diphosphate-dependent phosphofructokinase: MUN78_02450.
(4) D-Fructose 1,6-bisphosphate <=> D-Glyceraldehyde 3-phosphate. D-Fructose 1,6-bisphosphate <=> Glycerone phosphate + D-Glyceraldehyde 3-phosphate (R01068, EC 4.1.2.13). Catalysed by fructose-bisphosphate aldolase, class II: fbaA (MUN78_11045).

[Further reactions]
L-Threonine => 2-Oxobutanoate. L-Threonine <=> 2-Oxobutanoate + Ammonia (R00996, EC 4.3.1.19). Catalysed by threonine dehydratase: ilvA (MUN78_02480).
L-Arogenate => L-Phenylalanine. L-Arogenate <=> L-Phenylalanine + H2O + CO2 (R00691, EC 4.2.1.51). Catalysed by prephenate dehydratase: pheA.
O-Acetyl-L-serine + Hydrogen sulfide => L-Cysteine. O-Acetyl-L-serine + Hydrogen sulfide <=> L-Cysteine + Acetate (R00897, EC 2.5.1.47). Catalysed by cysteine synthase: cysK (MUN78_10470).
D-Ribose 5-phosphate => 5-Phospho-alpha-D-ribose 1-diphosphate. ATP + D-Ribose 5-phosphate <=> AMP + 5-Phospho-alpha-D-ribose 1-diphosphate (R01049, EC 2.7.6.1). Catalysed by ribose-phosphate pyrophosphokinase: MUN78_09875.
L-Aspartate 4-semialdehyde => L-2,4-Diaminobutanoate. L-Glutamate + L-Aspartate 4-semialdehyde <=> 2-Oxoglutarate + L-2,4-Diaminobutanoate (R06977, EC 2.6.1.76). Catalysed by diaminobutyrate-2-oxoglutarate transaminase: ectB (MUN78_03470).
Pyruvate => Oxaloacetate. ATP + Pyruvate + HCO3- <=> ADP + Orthophosphate + Oxaloacetate (R00344, EC 6.4.1.1). Catalysed by pyruvate carboxylase: MUN78_05730.
3-Methyl-2-oxobutanoic acid => alpha-Isopropylmalate. alpha-Isopropylmalate + CoA <=> Acetyl-CoA + 3-Methyl-2-oxobutanoic acid + H2O (R01213, EC 2.3.3.13). Catalysed by 2-isopropylmalate synthase: MUN78_05495, leuA (MUN78_07720).
alpha-Isopropylmalate => (2R,3S)-3-Isopropylmalate. (2R,3S)-3-Isopropylmalate <=> alpha-Isopropylmalate (R10170, EC 4.2.1.33). Catalysed by 3-isopropylmalate/(R)-2-methylmalate dehydratase large subunit: leuC; 3-isopropylmalate/(R)-2-methylmalate dehydratase small subunit: leuD.
(2R,3S)-3-Isopropylmalate => 4-Methyl-2-oxopentanoate. (2R,3S)-3-Isopropylmalate + NAD+ <=> 4-Methyl-2-oxopentanoate + CO2 + NADH + H+ (R10052, EC 1.1.1.85). Catalysed by 3-isopropylmalate dehydrogenase: MUN78_05590, MUN78_11435.
L-Aspartate <=> Oxaloacetate. L-Aspartate + 2-Oxoglutarate <=> Oxaloacetate + L-Glutamate (R00355, EC 2.6.1.1). Catalysed by aspartate aminotransferase: MUN78_01985.
L-Glutamate => L-Glutamine. ATP + L-Glutamate + Ammonia <=> ADP + Orthophosphate + L-Glutamine (R00253, EC 6.3.1.2). Catalysed by glutamine synthetase: MUN78_04180, glnA (MUN78_07345), glnA (MUN78_07355), MUN78_10620.
L-Glutamine => L-Glutamate. 2 L-Glutamate + NADP+ <=> L-Glutamine + 2-Oxoglutarate + NADPH + H+ (R00114, EC 1.4.1.13). Catalysed by glutamate synthase (NADPH) large chain: gltB (MUN78_06370); glutamate synthase (NADPH) small chain: MUN78_06375.
L-Threonine <=> Glycine. L-Threonine <=> Glycine + Acetaldehyde (R00751, EC 4.1.2.48). Catalysed by threonine aldolase: MUN78_00110.
Glycine <=> L-Serine. 5,10-Methylenetetrahydrofolate + Glycine + H2O <=> Tetrahydrofolate + L-Serine (R00945, EC 2.1.2.1). Catalysed by glycine hydroxymethyltransferase: MUN78_12995.
L-Serine => Pyruvate. L-Serine <=> Pyruvate + Ammonia (R00220, EC 4.3.1.17, 4.3.1.19). Catalysed by L-serine dehydratase: MUN78_11765; threonine dehydratase: ilvA.
2-Oxoglutarate <=> L-Glutamate. L-Alanine + 2-Oxoglutarate <=> Pyruvate + L-Glutamate (R00258, EC 2.6.1.2). Catalysed by alanine-synthesizing transaminase: MUN78_14045.
(S)-1-Pyrroline-5-carboxylate => L-Proline. L-Proline + NAD+ <=> (S)-1-Pyrroline-5-carboxylate + NADH + H+ (R01248, EC 1.5.1.2). Catalysed by pyrroline-5-carboxylate reductase: proC.
O-Phospho-L-serine => L-Cysteine. O-Phospho-L-serine + Hydrogen sulfide <=> L-Cysteine + Orthophosphate (R07274, EC 2.5.1.47). Catalysed by cysteine synthase: cysK.
L-Histidinol => L-Histidine. L-Histidinol + 2 NAD+ + H2O <=> L-Histidine + 2 NADH + 2 H+ (R01158, EC 1.1.1.23). Catalysed by histidinol dehydrogenase: hisD.
L-Leucine <=> 4-Methyl-2-oxopentanoate. L-Leucine + 2-Oxoglutarate <=> 4-Methyl-2-oxopentanoate + L-Glutamate (R01090, EC 2.6.1.42). Catalysed by branched-chain amino acid aminotransferase: MUN78_05595.

[Modules complete in this genome]
Valine/isoleucine biosynthesis, pyruvate => valine / 2-oxobutanoate => isoleucine (M00019)
Serine biosynthesis, glycerate-3P => serine (M00020)
Histidine biosynthesis, PRPP => histidine (M00026)
Citrate cycle, first carbon oxidation, oxaloacetate => 2-oxoglutarate (M00010)
Glycolysis, core module involving three-carbon compounds (M00002)
PRPP biosynthesis, ribose-5P => PRPP (M00005)
Pentose phosphate pathway, non-oxidative phase, fructose-6P => ribose-5P (M00007)
Proline biosynthesis, glutamate => proline (M00015)
Lysine biosynthesis, succinyl-DAP pathway, aspartate => lysine (M00016)
Threonine biosynthesis, aspartate => homoserine => threonine (M00018)
Isoleucine biosynthesis, threonine => 2-oxobutanoate => isoleucine (M00570)
Leucine biosynthesis, 2-oxoisovalerate => 2-oxoisocaproate (M00432)
Arginine biosynthesis, ornithine => arginine (M00844)
